One subsystem of Cylindrospermopsis_raciborskii_CS-505_net_KBase_model (jackmeersman/ComputationalBiologyResearch), a genome-scale metabolic model of Cylindrospermopsis raciborskii: 10 reactions and 8 genes.
The model file names no subsystems; reactions are grouped by the subsystem or pathway that their identifiers have in BiGG, VMH, KEGG or MetaCyc, so a group may be only a fragment of its pathway.

1. maltose glucohydrolase, EC 3.2.1.20
   H2O + Maltose => 2 D-Glucose  (cytosol_0)
   Genes: kb|g.2127.peg.4 or kb|g.2127.peg.767

2. Amylomaltase (maltotetraose), EC 2.4.1.25, 2.4.1.8, 3.2.1.20
   Maltose + Maltotetraose <=> D-Glucose + Maltopentaose  (cytosol_0)
   Genes: kb|g.2127.peg.3440

3. alpha,alpha-Trehalose:orthophosphate beta-D-glucosyltransferase, EC 2.4.1.64
   Phosphate + TRHL <=> D-Glucose + beta-D-Glucose 1-phosphate  (cytosol_0)
   Genes: (kb|g.2127.peg.486) and (kb|g.2127.peg.486)

4. Maltose phosphate 1 beta D glucosyltransferase, EC 2.4.1.8
   Phosphate + Maltose <=> D-Glucose + beta-D-Glucose 1-phosphate  (cytosol_0)
   Genes: (kb|g.2127.peg.486) and (kb|g.2127.peg.486)

5. Amylomaltase (maltopentaose), EC 2.4.1.25, 2.4.1.8, 3.2.1.20
   Maltose + Maltopentaose <=> D-Glucose + Maltohexaose  (cytosol_0)
   Genes: kb|g.2127.peg.3440

6. Amylomaltase (maltotriose), EC 2.4.1.25, 2.4.1.8, 3.2.1.20
   Maltose + Amylotriose <=> D-Glucose + Maltotetraose  (cytosol_0)
   Genes: kb|g.2127.peg.3440

7. beta-D-Glucose 1-phosphate 1,6-phosphomutase, EC 5.4.2.6
   beta-D-Glucose 1-phosphate <=> beta-D-Glucose 6-phosphate  (cytosol_0)
   Genes: ((kb|g.2127.peg.2657)) or ((kb|g.2127.peg.2657))

8. ATP alpha D glucose 1 phosphate adenylyltransferase, EC 2.7.7.27
   ATP + Glucose-1-phosphate <=> PPi + ADPglucose  (cytosol_0)
   Genes: kb|g.2127.peg.3404

9. 3 phospho D glyceroyl phosphate alpha D glucose 1 phosphate 6 phosphotransferase, EC 2.7.1.106
   H+ + Glucose-1-phosphate + 1,3-Bisphospho-D-glycerate <=> 3-Phosphoglycerate + alpha-D-glucose-1,6-biphosphate  (cytosol_0)
   Genes: kb|g.2127.peg.551

10. CTP alpha D glucose 1 phosphate cytidylyltransferase, EC 2.7.7.33
   CTP + Glucose-1-phosphate <=> PPi + CDP-glucose  (cytosol_0)
   Genes: kb|g.2127.peg.901

Subsystem: Starch and sucrose metabolism